Nucleosides and Nucleotides in an organism or community that the file does not name
Subsystem of m_model_modified (jdtibochab/coralme-models), a genome-scale metabolic model of an organism or community that the file does not name. It holds 17 reactions and 12 genes.

- AMP + Inorganic triphosphate ⇌ ADP + Diphosphate in the cytosol. adenylate kinase (Inorganic triphosphate) (EC 2.7.4.3), encoded by CLJU_c40830.
- N6-(1,2-Dicarboxyethyl)-AMP → AMP + Fumarate in the cytosol. adenylosuccinate lyase, encoded by CLJU_c13370.
- 5-amino-1-(5-phospho-D-ribosyl)imidazole [[] + CO2 [cytosol] ⇌ 5-amino-1-(5-phospho-D-ribosyl)imidazole-4-carboxylate [cytosol] + H+ [cytosol]. phosphoribosylaminoimidazole carboxylase (EC 4.1.1.21), encoded by CLJU_c08540.
- 5-amino-1-(5-phospho-D-ribosyl)imidazole-4-carboxylate + L-Aspartate + ATP ⇌ (S)-2-[5-Amino-1-(5-phospho-D-ribosyl)imidazole-4-carboxamido]succinate + ADP + H+ + Phosphate in the cytosol. phosphoribosylaminoimidazolesuccinocarboxamide synthase, encoded by CLJU_c08550.
- (S)-2-[5-Amino-1-(5-phospho-D-ribosyl)imidazole-4-carboxamido]succinate [cytosol] → 5-Amino-1-(5-Phospho-D-ribosyl)imidazole-4-carboxamide [[] + Fumarate [cytosol]. adenylosuccinate lyase, encoded by CLJU_c13370.
- ATP + Ammonium + UTP → ADP + CTP + 2 H+ + Phosphate in the cytosol. CTP synthase (NH3) (EC 6.3.4.2), encoded by CLJU_c02200.
- CTP + Reduced thioredoxin → dCTP + H2O + Oxidized thioredoxin in the cytosol. ribonucleoside-triphosphate reductase (CTP) (EC 1.17.4.2), encoded by CLJU_c01840.
- dCMP + H2O + H+ → dUMP + Ammonium in the cytosol. dCMP deaminase, encoded by CLJU_c02330.
- ATP + dUMP ⇌ ADP + dUDP in the cytosol. uridylate kinase (dUMP) (EC 2.7.4.13, 2.7.4.4, 2.7.4.9), encoded by CLJU_c13040.
- 5,6-dihydrouracil + NADP+ ⇌ H+ + NADPH + Uracil in the cytosol. dihydrouracil dehydrogenase (NADP) (EC 1.3.1.2), encoded by CLJU_c35870.
- ATP [cytosol] + Glycine [cytosol] + 5-Phospho-beta-D-ribosylamine [cytosol] → ADP [cytosol] + N1-(5-Phospho-D-ribosyl)glycinamide [[] + H+ [cytosol] + Phosphate [cytosol]. phosphoribosylglycinamide synthetase, encoded by CLJU_c08600.
- ATP + Reduced thioredoxin → dATP + H2O + Oxidized thioredoxin in the cytosol. ribonucleoside-triphosphate reductase (ATP) (EC 1.17.4.2), encoded by CLJU_c01840.
- dATP + GMP ⇌ dADP + GDP in the cytosol. guanylate kinase (GMP:dATP) (EC 2.7.4.8), encoded by CLJU_c12520.
- GTP + Reduced thioredoxin → dGTP + H2O + Oxidized thioredoxin in the cytosol. ribonucleoside-triphosphate reductase (GTP) (EC 1.17.4.2), encoded by CLJU_c01840.
- Reduced thioredoxin + UTP → dUTP + H2O + Oxidized thioredoxin in the cytosol. ribonucleoside-triphosphate reductase (UTP) (EC 1.17.4.2), encoded by CLJU_c01840.
- ATP + Uridine → ADP + H+ + UMP in the cytosol. uridine kinase (ATP:Uridine) (EC 2.7.1.213, 2.7.1.48), encoded by CLJU_c02840.
- ITP + Uridine → H+ + IDP + UMP in the cytosol. uridine kinase (ITP:Uridine) (EC 2.7.1.48), encoded by CLJU_c02840.